Lysine biosynthesis in Paracoccus yeei FDAARGOS 252
Subsystem of EMBL GEMs Paracoccus yeei FDAARGOS 252, a genome-scale metabolic model of Paracoccus yeei FDAARGOS 252. It holds 3 reactions and 2 genes.
The model file names no subsystems; reactions are grouped by the subsystem or pathway that their identifiers have in BiGG, VMH, KEGG or MetaCyc, so a group may be only a fragment of its pathway.

1. L-2,3,4,5-tetrahydrodipicolinate N2-acetyltransferase, EC 2.3.1.89
   Acetyl-CoA + H2O + 2,3,4,5-Tetrahydrodipicolinate => CoA + N-Acetyl-L-2-amino-6-oxopimelate  (cytosol)
   Genes: WP_080623323.1

2. E N-acetyl-L,L-diaminopimelate aminotransferase, EC 2.6.1.-
   L-Glutamate + N-Acetyl-L-2-amino-6-oxopimelate <=> 2-Oxoglutarate + N6-Acetyl-LL-2,6-diaminoheptanedioate  (cytosol)
   Genes: WP_080621001.1

3. N-acetyl-L,L-diaminopimelate deacetylase, EC 3.5.1.47
   H2O + N6-Acetyl-LL-2,6-diaminoheptanedioate <=> LL-2,6-Diaminoheptanedioate + Acetate  (cytosol)